De Novo Triacylglycerol Biosynthesis TG(14:1(9Z)/16:0/20:4(8Z,11Z,14Z,17Z)) (SMP0073157, PW074173)

Organism: Bos taurus
Category: Metabolic

Summary:
A triglyceride (TG, triacylglycerol, TAG, or triacylglyceride) is an ester derived from glycerol and three fatty acids. Triglycerides are the main constituents of body fat in humans and other animals, as well as vegetable fat. They are also present in the blood to enable the bidirectional transference of adipose fat and blood glucose from the liver, and are a major component of human skin oils (Wikipedia). De novo biosynthesis of triglycerides is also known as the phosphatidic acid pathway, and it is mainly associated with the liver and adipose tissue. All membrane-localized enzymes are coloured dark green in the image. First, dihydroxyacetone phosphate (or glycerone phosphate) from glycolysis is used by the cytosolic enzyme glycerol-3-phosphate dehydrogenase [NAD(+)] to synthesize sn-glycerol 3-phosphate. Second, the mitochondrial outer membrane enzyme glycerol-3-phosphate acyltransferase esterifies an acyl-group to the sn-1 position of sn-glycerol 3-phosphate to form 1-acyl-sn-glycerol 3-phosphate (lysophosphatidic acid or LPA). The next three steps are localized to the endoplasmic reticulum membrane. The enzyme 1-acyl-sn-glycerol-3-phosphate acyltransferase converts LPA into phosphatidic acid (1,2-diacyl-sn-glycerol 3-phosphate) by esterifying an acyl-group to the sn-2 position of the glycerol backbone. Next, magnesium-dependent phosphatidate phosphatase catalyzes the conversion of phosphatidic acid into diacylglycerol. Last, the enzyme diacylglycerol O-acyltransferase synthesizes triacylglycerol from diacylglycerol and a fatty acyl-CoA.

Proteins:
Glycerol-3-phosphate dehydrogenase [NAD(+)], cytoplasmic (GPD1, Q5EA88); Dihydroxyacetone phosphate acyltransferase (GNPAT, A4IF87); Lipin 1 (LPIN1, E1BPE8); Diacylglycerol O-acyltransferase 1 (DGAT1, Q8MK44); 1-acyl-sn-glycerol-3-phosphate acyltransferase alpha (AGPAT1, Q95JH2)

Metabolites:
Coenzyme A; DG(14:1(9Z)/16:0/0:0); Dihydroxyacetone phosphate; Eicosatetraenoyl-CoA; Glycerol 3-phosphate; Hydrogen Ion; LPA(14:1(9Z)/0:0); Myristoleoyl-CoA; NAD; NADH; PA(14:1(9Z)/16:0); Palmityl-CoA; Phosphate; TG(14:1(9Z)/16:0/20:4(8Z,11Z,14Z,17Z)); Water

Steps:
1. NADH + Dihydroxyacetone phosphate + Hydrogen Ion => NAD + Glycerol 3-phosphate; catalysed by Glycerol-3-phosphate dehydrogenase [NAD(+)], cytoplasmic (GPD1)
2. Myristoleoyl-CoA + Glycerol 3-phosphate => Coenzyme A + LPA(14:1(9Z)/0:0); catalysed by Dihydroxyacetone phosphate acyltransferase (GNPAT)
3. Transport: LPA(14:1(9Z)/0:0) [Mitochondrial Outer Membrane] => LPA(14:1(9Z)/0:0) [Endoplasmic Reticulum Membrane]
4. Palmityl-CoA + LPA(14:1(9Z)/0:0) => Coenzyme A + PA(14:1(9Z)/16:0); catalysed by 1-acyl-sn-glycerol-3-phosphate acyltransferase alpha (AGPAT1)
5. Water + PA(14:1(9Z)/16:0) => Phosphate + DG(14:1(9Z)/16:0/0:0); catalysed by Lipin 1 (LPIN1)
6. Eicosatetraenoyl-CoA + DG(14:1(9Z)/16:0/0:0) => Coenzyme A + TG(14:1(9Z)/16:0/20:4(8Z,11Z,14Z,17Z)); catalysed by Diacylglycerol O-acyltransferase 1 (DGAT1)

Linked pathways:
Glycolysis via Dihydroxyacetone phosphate